A KEGG organism pathway
Organism: Arthrobacter sp. PAMC 25486 (Prokaryotes > Bacteria > Actinomycetota > Arthrobacter)
Projected from a reference pathway through KEGG orthologs, so not all of it need apply to this organism.

## Reaction sequence 1
1. Acetyl-CoA + Oxaloacetate <=> Citrate. Citrate + CoA <=> Acetyl-CoA + H2O + Oxaloacetate (R00351, EC 2.3.3.1). Catalysed by citrate synthase: ART_1897.
2. Citrate <=> cis-Aconitate. Citrate <=> cis-Aconitate + H2O (R01325, EC 4.2.1.3). Catalysed by aconitate hydratase: ART_0647, ART_0251.
3. cis-Aconitate <=> Isocitrate. Isocitrate <=> cis-Aconitate + H2O (R01900, EC 4.2.1.3). Catalysed by aconitate hydratase: ART_0647, ART_0251.
4. Isocitrate => Glyoxylate. Isocitrate <=> Succinate + Glyoxylate (R00479, EC 4.1.3.1). Catalysed by isocitrate/methylisocitrate lyase: ART_3158.
5. Acetyl-CoA + Glyoxylate <=> (S)-Malate. (S)-Malate + CoA <=> Acetyl-CoA + H2O + Glyoxylate (R00472, EC 2.3.3.9). Catalysed by malate synthase: ART_3157.
6. (S)-Malate <=> Oxaloacetate. (S)-Malate + NAD+ <=> Oxaloacetate + NADH + H+ (R00342, EC 1.1.1.37). Catalysed by malate dehydrogenase: ART_1958.

## Reaction sequence 2 (genes listed for only part of it)
1. D-Ribulose 1,5-bisphosphate => 2-Phosphoglycolate + 3-Phospho-D-glycerate. Reaction R03140. No gene is listed for this step.
2. 2-Phosphoglycolate => Glycolate. 2-Phosphoglycolate + H2O <=> Glycolate + Orthophosphate (R01334, EC 3.1.3.18). Catalysed by phosphoglycolate phosphatase: ART_0748.
3. Glycolate + Oxygen <=> Glyoxylate + Hydrogen peroxide (R00475, EC 1.1.3.15). Catalysed by glycolate dehydrogenase FAD-linked subunit: ART_3339.
4. Hydrogen peroxide => Oxygen. 2 Hydrogen peroxide <=> Oxygen + 2 H2O (R00009, EC 1.11.1.6). Catalysed by catalase: ART_2241, ART_3540, ART_0324.
5. From the product of step 3: Glyoxylate + L-Glutamate => 2-Oxoglutarate + Glycine. Glycine + 2-Oxoglutarate <=> Glyoxylate + L-Glutamate (R00372, EC 2.6.1.44). Catalysed by alanine-glyoxylate transaminase / serine-glyoxylate transaminase / serine-pyruvate transaminase: ART_1825.
- Alternative to step 5: Glyoxylate => Glycine. L-Alanine + Glyoxylate <=> Pyruvate + Glycine (R00369, EC 2.6.1.44). Catalysed by alanine-glyoxylate transaminase / serine-glyoxylate transaminase / serine-pyruvate transaminase: ART_1825.
6. Glycine => L-Serine. 5,10-Methylenetetrahydrofolate + Glycine + H2O <=> Tetrahydrofolate + L-Serine (R00945, EC 2.1.2.1). Catalysed by glycine hydroxymethyltransferase: ART_1855, ART_3884, ART_1484.
7. L-Serine + Glyoxylate <=> Hydroxypyruvate + Glycine (R00588, EC 2.6.1.45). Catalysed by alanine-glyoxylate transaminase / serine-glyoxylate transaminase / serine-pyruvate transaminase: ART_1825.
8. Hydroxypyruvate => D-Glycerate. D-Glycerate + NAD+ <=> Hydroxypyruvate + NADH + H+ (R01388, EC 1.1.1.81). Catalysed by glyoxylate/hydroxypyruvate reductase: ART_1140. Alternatively: D-Glycerate + NADP+ <=> Hydroxypyruvate + NADPH + H+ (R01392, EC 1.1.1.79, 1.1.1.81). Catalysed by glyoxylate/hydroxypyruvate reductase: ART_1140.
9. D-Glycerate => 3-Phospho-D-glycerate. Reaction R01514. No gene is listed for this step.
10. From the product of step 7: Glycine => Ammonia. Glycine + Tetrahydrofolate + NAD+ <=> 5,10-Methylenetetrahydrofolate + Ammonia + CO2 + NADH + H+ (R01221, EC 1.4.1.27). Catalysed by glycine cleavage system P protein (glycine dehydrogenase): ART_1858, ART_0091; glycine cleavage system P protein (glycine dehydrogenase) subunit 1: ART_3577; glycine cleavage system P protein (glycine dehydrogenase) subunit 2: ART_3576; dihydrolipoyl dehydrogenase: ART_0215; glycine cleavage system T protein (aminomethyltransferase): ART_1857, ART_0217; glycine cleavage system H protein: ART_1856, ART_0085.

## Further reactions
- Acetyl-CoA => Acetoacetyl-CoA. 2 Acetyl-CoA <=> CoA + Acetoacetyl-CoA (R00238, EC 2.3.1.9). Catalysed by acetyl-CoA C-acetyltransferase: ART_0717, ART_3450, ART_0689, ART_2137, ART_1761.
- Propanoyl-CoA => (S)-Methylmalonyl-CoA. ATP + Propanoyl-CoA + HCO3- <=> ADP + Orthophosphate + (S)-Methylmalonyl-CoA (R01859, EC 6.4.1.3). Catalysed by acetyl-CoA/propionyl-CoA/long-chain acyl-CoA carboxylase, biotin carboxylase, biotin carboxyl carrier protein: ART_3498, ART_4071; propionyl-CoA/long-chain acyl-CoA carboxylase carboxyl transferase subunit: ART_4090.
- 2-Oxoglutarate + Glyoxylate => 2-Hydroxy-3-oxoadipate. 2-Hydroxy-3-oxoadipate + CO2 <=> 2-Oxoglutarate + Glyoxylate (R00474, EC 2.2.1.5). Catalysed by multifunctional 2-oxoglutarate metabolism enzyme: ART_1540.
- Glycolate <=> Glyoxylate. Glycolate + NADP+ <=> Glyoxylate + NADPH + H+ (R00465, EC 1.1.1.79). Catalysed by glyoxylate/hydroxypyruvate reductase: ART_1140.
- Glycolate => Glyoxylate. Glycolate + Acceptor <=> Glyoxylate + Reduced acceptor (R00476, EC 1.1.99.14). Catalysed by glycolate dehydrogenase FAD-linked subunit: ART_3339.
- L-Glutamate => L-Glutamine. ATP + L-Glutamate + Ammonia <=> ADP + Orthophosphate + L-Glutamine (R00253, EC 6.3.1.2). Catalysed by glutamine synthetase: ART_0138, ART_0205.
- D-Glycerate <=> 2-Hydroxy-3-oxopropanoate. D-Glycerate + NAD+ <=> 2-Hydroxy-3-oxopropanoate + NADH + H+ (R01745, EC 1.1.1.60). Catalysed by 2-hydroxy-3-oxopropionate reductase: ART_3360.
- D-Glycerate <=> 2-Hydroxy-3-oxopropanoate. D-Glycerate + NADP+ <=> 2-Hydroxy-3-oxopropanoate + NADPH + H+ (R01747, EC 1.1.1.60). Catalysed by 2-hydroxy-3-oxopropionate reductase: ART_3360.
- D-Glycerate => 2-Phospho-D-glycerate. D-Glycerate + ATP <=> 2-Phospho-D-glycerate + ADP (R08572, EC 2.7.1.165). Catalysed by glycerate 2-kinase: ART_2612.
- Acetate => Acetyl-CoA. ATP + Acetate + CoA <=> AMP + Diphosphate + Acetyl-CoA (R00235, EC 6.2.1.1). Catalysed by acetyl-CoA synthetase: ART_2469, ART_1556, ART_3055.
- 4-Hydroxy-2-oxoglutarate <=> Pyruvate + Glyoxylate (R00470, EC 4.1.3.42). Catalysed by 2-dehydro-3-deoxyphosphogluconate aldolase / (4S)-4-hydroxy-2-oxoglutarate aldolase: ART_0023, ART_2462.
- N-Formylderivatives => Formate. 10-Formyltetrahydrofolate + H2O <=> Formate + Tetrahydrofolate (R00944, EC 3.5.1.10). Catalysed by formyltetrahydrofolate deformylase: ART_1860, ART_3883, ART_1490.

This pathway is Glyoxylate and dicarboxylate metabolism - Arthrobacter sp. PAMC 25486.
KEGG pathway arm00630
Class: Metabolism > Carbohydrate metabolism

## Modules complete in this genome
- Glyoxylate cycle (M00012)
- Glycine cleavage system (M00621)
